Phospholipid Biosynthesis CL(10:0/10:0/10:0/10:0) (SMP0567105)

Organism: Escherichia coli DH1
Category: Metabolite Pathway / Metabolic

Summary
Phospholipids are membrane components in E. coli. The major phospholipids of E. coli are phosphatidylethanolamine, phosphatidylglycerol, and cardiolipin. All phospholipids contain sn-glycerol-3-phosphate esterified with fatty acids at the sn-1 and sn-2 positions. The reaction starts from a glycerone phosphate (dihydroxyacetone phosphate) produced in glycolysis. The glycerone phosphate is transformed into an sn-glycerol 3-phosphate (glycerol 3 phosphate) by NADPH-driven glycerol-3-phosphate dehydrogenase. sn-Glycerol 3-phosphate is transformed to a 1-acyl-sn-glycerol 3-phosphate (lysophosphatidic acid). This can be achieved by an sn-glycerol-3-phosphate acyltransferase that interacts either with a long-chain acyl-CoA or with an acyl-[acp]. The 1-acyl-sn-glycerol 3-phosphate is transformed into a 1,2-diacyl-sn-glycerol 3-phosphate (phosphatidic acid) through a 1-acylglycerol-3-phosphate O-acyltransferase. This compound is then converted into a CPD-diacylglycerol through a CTP phosphatidate cytididyltransferase. CPD-diacylglycerol can be transformed either into an L-1-phosphatidylserine or an L-1-phosphatidylglycerol-phosphate through a phosphatidylserine synthase or a phosphatidylglycerophosphate synthase, respectively. The L-1-phosphatidylserine transforms into L-1-phosphatidylethanolamine through a phosphatidylserine decarboxylase. On the other hand, L-1-phosphatidylglycerol-phosphate gets transformed into an L-1-phosphatidyl-glycerol through a phosphatidylglycerophosphatase. These 2 products combine to produce a cardiolipin and an ethanolamine. The L-1 phosphatidyl-glycerol can also interact with cardiolipin synthase resulting in a glycerol and a cardiolipin.

References
PMID 8041620, PMID 9278503, PMID 16738553, PMID 10074094, PMID 6251087, PMID 6997313, PMID 1557036, PMID 2995358, PMID 2002065, PMID 9205837, PMID 3042771, PMID 7610040, PMID 3003065, PMID 8195097, PMID 9097040, PMID 2846511, PMID 8940025